Pantothenate and CoA biosynthesis in Bacteroides sp. D2
Subsystem of . (ModelSEED/MicrobiomeNotebooks), a genome-scale metabolic model of Bacteroides sp. D2. It holds 13 reactions and 9 genes.
The model file names no subsystems; reactions are grouped by the subsystem or pathway that their identifiers have in BiGG, VMH, KEGG or MetaCyc, so a group may be only a fragment of its pathway.

- ATP + PAN => ADP + H+ + 4-phosphopantothenate in the cytosol. ATP:pantothenate 4'-phosphotransferase (EC 2.7.1.33), encoded by KJGNCK_12080.
- CTP + L-Cysteine + 4-phosphopantothenate => PPi + CMP + 2 H+ + (R)-4'-Phosphopantothenoyl-L-cysteine in the cytosol. (R)-4'-Phosphopantothenate:L-cysteine ligase (EC 6.3.2.5), encoded by KJGNCK_23040.
- H+ + (R)-4'-Phosphopantothenoyl-L-cysteine => CO2 + Phosphopantetheine in the cytosol. N-[(R)-4'-Phosphopantothenoyl]-L-cysteine carboxy-lyase (EC 4.1.1.36), encoded by KJGNCK_23040.
- ATP + Phosphopantetheine => PPi + Dephospho-CoA in the cytosol. ATP:pantetheine-4'-phosphate adenylyltransferase (EC 2.7.7.3), encoded by KJGNCK_06210.
- ATP + Dephospho-CoA => ADP + CoA + H+ in the cytosol. ATP:dephospho-CoA 3'-phosphotransferase (EC 2.7.1.24), encoded by KJGNCK_13035.
- ATP + L-Cysteine + 4-phosphopantothenate => PPi + AMP + 2 H+ + (R)-4'-Phosphopantothenoyl-L-cysteine in the cytosol. (R)-4'-Phosphopantothenate:L-cysteine ligase (EC 6.3.2.5, 6.3.2.51), encoded by KJGNCK_23040.
- ATP + N-Pantothenoylcysteine => ADP + H+ + (R)-4'-Phosphopantothenoyl-L-cysteine in the cytosol. ATP:pantothenate 4'-phosphotransferase (EC 2.7.1.33), encoded by KJGNCK_12080.
- NADP + Pantoate <=> NADPH + H+ + 2-Dehydropantoate in the cytosol. (R)-Pantoate:NADP+ 2-oxidoreductase (EC 1.1.1.169), encoded by KJGNCK_13205 or KJGNCK_26515 or KJGNCK_05305.
- H2O + 3-Methyl-2-oxobutanoate + 5-10-Methylenetetrahydrofolate <=> Tetrahydrofolate + 2-Dehydropantoate in the cytosol. 5,10-Methylenetetrahydrofolate:3-methyl-2-oxobutanoate hydroxymethyltransferase (EC 2.1.2.11), encoded by KJGNCK_20750.
- ATP + Pantetheine => ADP + H+ + Phosphopantetheine in the cytosol. ATP:pantothenate 4'-phosphotransferase (EC 2.7.1.33, 2.7.1.34), encoded by KJGNCK_12080.
- NADPH + H+ + ALCTT <=> NADP + 2,3-Dihydroxy-isovalerate in the cytosol. 2,3-Dihydroxy-3-methylbutanoate:NADP+ oxidoreductase (isomerizing) (EC 1.1.1.86), encoded by KJGNCK_13205 or KJGNCK_26515.
- 2,3-Dihydroxy-isovalerate => H2O + 3-Methyl-2-oxobutanoate in the cytosol. 2,3-Dihydroxy-3-methylbutanoate hydro-lyase (EC 4.2.1.9), encoded by KJGNCK_26535.
- CoA + apo-ACP => Adenosine 3-5-bisphosphate + ACP in the cytosol. CoA:apo-[acyl-carrier-protein] pantetheinephosphotransferase (EC 2.7.8.-, 2.7.8.7), no gene assigned.